A KEGG organism pathway
Organism: Alteromonas macleodii English Channel 673 (Prokaryotes > Bacteria > other Gammaproteobacteria > Alteromonas) (part 1 of 3)
Projected from a reference pathway through KEGG orthologs, so not all of it need apply to this organism.

## Reaction sequence 1
Step 1: Pyruvate <=> (S)-2-Acetolactate. (S)-2-Acetolactate + CO2 <=> 2 Pyruvate (R00226, EC 2.2.1.6). Catalysed by acetolactate synthase I/II/III large subunit: AMEC673_02035, AMEC673_17895; acetolactate synthase I/III small subunit: AMEC673_02040.
Step 2: (S)-2-Acetolactate <=> 3-Hydroxy-3-methyl-2-oxobutanoic acid (R05071, EC 1.1.1.86). Catalysed by ketol-acid reductoisomerase: AMEC673_19275.
Step 3: 3-Hydroxy-3-methyl-2-oxobutanoic acid <=> (R)-2,3-Dihydroxy-3-methylbutanoate. (R)-2,3-Dihydroxy-3-methylbutanoate + NADP+ <=> 3-Hydroxy-3-methyl-2-oxobutanoic acid + NADPH + H+ (R04440, EC 1.1.1.86). Catalysed by ketol-acid reductoisomerase: AMEC673_19275.
- Alternative to steps 2-3: (S)-2-Acetolactate => (R)-2,3-Dihydroxy-3-methylbutanoate. (R)-2,3-Dihydroxy-3-methylbutanoate + NADP+ <=> (S)-2-Acetolactate + NADPH + H+ (R04439, EC 1.1.1.86). Catalysed by ketol-acid reductoisomerase: AMEC673_19275.
Step 4: (R)-2,3-Dihydroxy-3-methylbutanoate <=> 3-Methyl-2-oxobutanoic acid. (R)-2,3-Dihydroxy-3-methylbutanoate <=> 3-Methyl-2-oxobutanoic acid + H2O (R04441, EC 4.2.1.9). Catalysed by dihydroxy-acid dehydratase: AMEC673_19255.
Step 5: 3-Methyl-2-oxobutanoic acid <=> L-Valine. L-Valine + 2-Oxoglutarate <=> 3-Methyl-2-oxobutanoic acid + L-Glutamate (R01214, EC 2.6.1.42). Catalysed by branched-chain amino acid aminotransferase: AMEC673_01430.
Step 6: New starting compound: 2-Oxobutanoate <=> (S)-2-Aceto-2-hydroxybutanoate. Pyruvate + 2-Oxobutanoate <=> (S)-2-Aceto-2-hydroxybutanoate + CO2 (R08648, EC 2.2.1.6). Catalysed by acetolactate synthase I/II/III large subunit: AMEC673_02035, AMEC673_17895; acetolactate synthase I/III small subunit: AMEC673_02040.
Step 7: (S)-2-Aceto-2-hydroxybutanoate <=> (R)-3-Hydroxy-3-methyl-2-oxopentanoate (R05069, EC 1.1.1.86). Catalysed by ketol-acid reductoisomerase: AMEC673_19275.
Step 8: (R)-3-Hydroxy-3-methyl-2-oxopentanoate <=> (R)-2,3-Dihydroxy-3-methylpentanoate. (R)-2,3-Dihydroxy-3-methylpentanoate + NADP+ <=> (R)-3-Hydroxy-3-methyl-2-oxopentanoate + NADPH + H+ (R05068, EC 1.1.1.86). Catalysed by ketol-acid reductoisomerase: AMEC673_19275.
Step 9: (R)-2,3-Dihydroxy-3-methylpentanoate <=> (S)-3-Methyl-2-oxopentanoic acid. (R)-2,3-Dihydroxy-3-methylpentanoate <=> (S)-3-Methyl-2-oxopentanoic acid + H2O (R05070, EC 4.2.1.9). Catalysed by dihydroxy-acid dehydratase: AMEC673_19255.
Step 10: (S)-3-Methyl-2-oxopentanoic acid <=> L-Isoleucine. L-Isoleucine + 2-Oxoglutarate <=> (S)-3-Methyl-2-oxopentanoic acid + L-Glutamate (R02199, EC 2.6.1.42). Catalysed by branched-chain amino acid aminotransferase: AMEC673_01430.

## Reaction sequence 2
Step 1: 5-Phospho-alpha-D-ribose 1-diphosphate <=> 1-(5-Phospho-D-ribosyl)-ATP. 1-(5-Phospho-D-ribosyl)-ATP + Diphosphate <=> ATP + 5-Phospho-alpha-D-ribose 1-diphosphate (R01071, EC 2.4.2.17). Catalysed by ATP phosphoribosyltransferase: hisG (AMEC673_12410).
Step 2: 1-(5-Phospho-D-ribosyl)-ATP <=> Phosphoribosyl-AMP. 1-(5-Phospho-D-ribosyl)-ATP + H2O <=> Phosphoribosyl-AMP + Diphosphate (R04035, EC 3.6.1.31). Catalysed by phosphoribosyl-AMP cyclohydrolase / phosphoribosyl-ATP pyrophosphohydrolase: AMEC673_12445.
Step 3: Phosphoribosyl-AMP <=> 5-(5-Phospho-D-ribosylaminoformimino)-1-(5-phosphoribosyl)-imidazole-4-carboxamide. Phosphoribosyl-AMP + H2O <=> 5-(5-Phospho-D-ribosylaminoformimino)-1-(5-phosphoribosyl)-imidazole-4-carboxamide (R04037, EC 3.5.4.19). Catalysed by phosphoribosyl-AMP cyclohydrolase / phosphoribosyl-ATP pyrophosphohydrolase: AMEC673_12445.
Step 4: 5-(5-Phospho-D-ribosylaminoformimino)-1-(5-phosphoribosyl)-imidazole-4-carboxamide <=> N-(5'-Phospho-D-1'-ribulosylformimino)-5-amino-1-(5''-phospho-D-ribosyl)-4-imidazolecarboxamide (R04640, EC 5.3.1.16). Catalysed by phosphoribosylformimino-5-aminoimidazole carboxamide ribotide isomerase: AMEC673_12435.
Step 5: N-(5'-Phospho-D-1'-ribulosylformimino)-5-amino-1-(5''-phospho-D-ribosyl)-4-imidazolecarboxamide <=> D-erythro-1-(Imidazol-4-yl)glycerol 3-phosphate. N-(5'-Phospho-D-1'-ribulosylformimino)-5-amino-1-(5''-phospho-D-ribosyl)-4-imidazolecarboxamide + L-Glutamine <=> D-erythro-1-(Imidazol-4-yl)glycerol 3-phosphate + 1-(5'-Phosphoribosyl)-5-amino-4-imidazolecarboxamide + L-Glutamate (R04558, EC 4.3.2.10). Catalysed by imidazole glycerol-phosphate synthase subunit HisF: AMEC673_12440; imidazole glycerol-phosphate synthase subunit HisH: AMEC673_12430.
Step 6: D-erythro-1-(Imidazol-4-yl)glycerol 3-phosphate <=> 3-(Imidazol-4-yl)-2-oxopropyl phosphate. D-erythro-1-(Imidazol-4-yl)glycerol 3-phosphate <=> 3-(Imidazol-4-yl)-2-oxopropyl phosphate + H2O (R03457, EC 4.2.1.19). Catalysed by imidazoleglycerol-phosphate dehydratase / histidinol-phosphatase: AMEC673_12425.
Step 7: 3-(Imidazol-4-yl)-2-oxopropyl phosphate <=> L-Histidinol phosphate. L-Histidinol phosphate + 2-Oxoglutarate <=> 3-(Imidazol-4-yl)-2-oxopropyl phosphate + L-Glutamate (R03243, EC 2.6.1.9). Catalysed by histidinol-phosphate aminotransferase: AMEC673_11200, AMEC673_12420, AMEC673_16030.
Step 8: L-Histidinol phosphate <=> L-Histidinol. L-Histidinol phosphate + H2O <=> L-Histidinol + Orthophosphate (R03013, EC 3.1.3.15). Catalysed by imidazoleglycerol-phosphate dehydratase / histidinol-phosphatase: AMEC673_12425.
Step 9: L-Histidinol <=> L-Histidinal. L-Histidinol + NAD+ <=> L-Histidinal + NADH + H+ (R03012, EC 1.1.1.23). Catalysed by histidinol dehydrogenase: AMEC673_12415.
Step 10: L-Histidinal <=> L-Histidine. L-Histidinal + H2O + NAD+ <=> L-Histidine + NADH + H+ (R01163, EC 1.1.1.23). Catalysed by histidinol dehydrogenase: AMEC673_12415.

## Reaction sequence 3
Step 1: L-Glutamate <=> L-Glutamyl-tRNA(Glu). tRNA(Glu) + L-Glutamate + ATP <=> L-Glutamyl-tRNA(Glu) + Diphosphate + AMP (R05578, EC 6.1.1.17). Catalysed by glutamyl-tRNA synthetase: gltX (AMEC673_06435).
Step 2: L-Glutamyl-tRNA(Glu) <=> (S)-4-Amino-5-oxopentanoate. L-Glutamyl-tRNA(Glu) + NADPH + H+ <=> (S)-4-Amino-5-oxopentanoate + tRNA(Glu) + NADP+ (R04109, EC 1.2.1.70). Catalysed by glutamyl-tRNA reductase: AMEC673_06935.
Step 3: (S)-4-Amino-5-oxopentanoate <=> 5-Aminolevulinate. 5-Aminolevulinate <=> (S)-4-Amino-5-oxopentanoate (R02272, EC 5.4.3.8). Catalysed by glutamate-1-semialdehyde 2,1-aminomutase: AMEC673_01650.
Step 4: 5-Aminolevulinate <=> Porphobilinogen. 2 5-Aminolevulinate <=> Porphobilinogen + 2 H2O (R00036, EC 4.2.1.24). Catalysed by porphobilinogen synthase: AMEC673_02100.
Step 5: Porphobilinogen <=> Hydroxymethylbilane. 4 Porphobilinogen + H2O <=> Hydroxymethylbilane + 4 Ammonia (R00084, EC 2.5.1.61). Catalysed by hydroxymethylbilane synthase: hemC (AMEC673_00540).
Step 6: Hydroxymethylbilane <=> Uroporphyrinogen III. Hydroxymethylbilane <=> Uroporphyrinogen III + H2O (R03165, EC 4.2.1.75). Catalysed by uroporphyrinogen-III synthase: AMEC673_00535.
Step 7: Uroporphyrinogen III <=> Coproporphyrinogen III. Uroporphyrinogen III <=> Coproporphyrinogen III + 4 CO2 (R03197, EC 4.1.1.37). Catalysed by uroporphyrinogen decarboxylase: hemE (AMEC673_17975).
Step 8: Coproporphyrinogen III <=> Protoporphyrinogen IX. Coproporphyrinogen III + Oxygen <=> Protoporphyrinogen IX + 2 CO2 + 2 H2O (R03220, EC 1.3.3.3). Catalysed by coproporphyrinogen III oxidase: AMEC673_00140. Alternatively: Coproporphyrinogen III + 2 S-Adenosyl-L-methionine <=> Protoporphyrinogen IX + 2 CO2 + 2 L-Methionine + 2 5'-Deoxyadenosine (R06895, EC 1.3.98.3). Catalysed by oxygen-independent coproporphyrinogen III oxidase: AMEC673_11095.
Step 9: Protoporphyrinogen IX => Protoporphyrin. Protoporphyrinogen IX + 3 Acceptor <=> Protoporphyrin + 3 Reduced acceptor (R12605, EC 1.3.99.-). Catalysed by protoporphyrinogen IX oxidase: AMEC673_15285.
Step 10: Protoporphyrin <=> Heme. Protoporphyrin + Fe2+ <=> Heme + 2 H+ (R00310, EC 4.98.1.1). Catalysed by protoporphyrin/coproporphyrin ferrochelatase: AMEC673_17910.

## Reaction sequence 4
Step 1: GTP <=> 2,5-Diamino-6-(5-phospho-D-ribosylamino)pyrimidin-4(3H)-one. GTP + 4 H2O <=> Formate + 2,5-Diamino-6-(5-phospho-D-ribosylamino)pyrimidin-4(3H)-one + 2 Orthophosphate (R00425, EC 3.5.4.25). Catalysed by GTP cyclohydrolase II: AMEC673_00720; 3,4-dihydroxy 2-butanone 4-phosphate synthase / GTP cyclohydrolase II: AMEC673_12735.
Step 2: 2,5-Diamino-6-(5-phospho-D-ribosylamino)pyrimidin-4(3H)-one <=> 5-Amino-6-(5'-phosphoribosylamino)uracil. 2,5-Diamino-6-(5-phospho-D-ribosylamino)pyrimidin-4(3H)-one + H2O <=> 5-Amino-6-(5'-phosphoribosylamino)uracil + Ammonia (R03459, EC 3.5.4.26). Catalysed by diaminohydroxyphosphoribosylaminopyrimidine deaminase / 5-amino-6-(5-phosphoribosylamino)uracil reductase: AMEC673_12745.
Step 3: 5-Amino-6-(5'-phosphoribosylamino)uracil <=> 5-Amino-6-(5'-phospho-D-ribitylamino)uracil. 5-Amino-6-(5'-phospho-D-ribitylamino)uracil + NADP+ <=> 5-Amino-6-(5'-phosphoribosylamino)uracil + NADPH + H+ (R03458, EC 1.1.1.193). Catalysed by diaminohydroxyphosphoribosylaminopyrimidine deaminase / 5-amino-6-(5-phosphoribosylamino)uracil reductase: AMEC673_12745.
Step 4: 5-Amino-6-(5'-phospho-D-ribitylamino)uracil <=> 5-Amino-6-(1-D-ribitylamino)uracil. 5-Amino-6-(5'-phospho-D-ribitylamino)uracil + H2O <=> 5-Amino-6-(1-D-ribitylamino)uracil + Orthophosphate (R07280, EC 3.1.3.104). Catalysed by FMN hydrolase / 5-amino-6-(5-phospho-D-ribitylamino)uracil phosphatase: AMEC673_00780.
Step 5: New starting compound: D-Ribulose 5-phosphate <=> L-3,4-Dihydroxybutan-2-one 4-phosphate. D-Ribulose 5-phosphate <=> L-3,4-Dihydroxybutan-2-one 4-phosphate + Formate (R07281, EC 4.1.99.12). Catalysed by 3,4-dihydroxy 2-butanone 4-phosphate synthase / GTP cyclohydrolase II: AMEC673_12735.
Step 6: 5-Amino-6-(1-D-ribitylamino)uracil + L-3,4-Dihydroxybutan-2-one 4-phosphate <=> 6,7-Dimethyl-8-(D-ribityl)lumazine. 5-Amino-6-(1-D-ribitylamino)uracil + L-3,4-Dihydroxybutan-2-one 4-phosphate <=> 6,7-Dimethyl-8-(D-ribityl)lumazine + 2 H2O + Orthophosphate (R04457, EC 2.5.1.78). Catalysed by 6,7-dimethyl-8-ribityllumazine synthase: ribH (AMEC673_12730).
Step 7: 6,7-Dimethyl-8-(D-ribityl)lumazine <=> Riboflavin. 2 6,7-Dimethyl-8-(D-ribityl)lumazine <=> Riboflavin + 5-Amino-6-(1-D-ribitylamino)uracil (R00066, EC 2.5.1.9). Catalysed by riboflavin synthase: AMEC673_12740.
Step 8: Riboflavin <=> FMN. ATP + Riboflavin <=> ADP + FMN (R00549, EC 2.7.1.26). Catalysed by riboflavin kinase / FMN adenylyltransferase: AMEC673_12960.
Step 9: FMN <=> FAD. ATP + FMN <=> Diphosphate + FAD (R00161, EC 2.7.7.2). Catalysed by riboflavin kinase / FMN adenylyltransferase: AMEC673_12960.

## Reaction sequence 5
Step 1: Chorismate <=> 4-Hydroxybenzoate. 4-Hydroxybenzoate + Pyruvate <=> Chorismate (R01302, EC 4.1.3.40). Catalysed by chorismate lyase: AMEC673_00325.
Step 2: 4-Hydroxybenzoate + all-trans-Polyprenyl diphosphate <=> 4-Hydroxy-3-polyprenylbenzoate. all-trans-Polyprenyl diphosphate + 4-Hydroxybenzoate <=> 4-Hydroxy-3-polyprenylbenzoate + Diphosphate (R05000, EC 2.5.1.39). Catalysed by 4-hydroxybenzoate polyprenyltransferase: AMEC673_00330.
Step 3: 4-Hydroxy-3-polyprenylbenzoate <=> 2-Polyprenylphenol. 2-Polyprenylphenol + CO2 <=> 4-Hydroxy-3-polyprenylbenzoate (R04985, EC 4.1.1.98). Catalysed by 4-hydroxy-3-polyprenylbenzoate decarboxylase: AMEC673_17050; flavin prenyltransferase: AMEC673_00835.
Step 4: 2-Polyprenylphenol <=> 2-Polyprenyl-6-hydroxyphenol. 2-Polyprenylphenol + NADPH + H+ + Oxygen <=> 2-Polyprenyl-6-hydroxyphenol + NADP+ + H2O (R08768, EC 1.14.13.240). Catalysed by 2-polyprenylphenol 6-hydroxylase: AMEC673_14235.
Step 5: 2-Polyprenyl-6-hydroxyphenol <=> 2-Polyprenyl-6-methoxyphenol. 2-Polyprenyl-6-hydroxyphenol + S-Adenosyl-L-methionine <=> 2-Polyprenyl-6-methoxyphenol + S-Adenosyl-L-homocysteine (R08769, EC 2.1.1.222). Catalysed by 2-polyprenyl-6-hydroxyphenyl methylase / 3-demethylubiquinone-9 3-methyltransferase: AMEC673_10440, AMEC673_17880.
Step 6: 2-Polyprenyl-6-methoxyphenol <=> 2-Methoxy-6-all-trans-polyprenyl-1,4-benzoquinol. 2-Polyprenyl-6-methoxyphenol + Oxygen <=> 2-Methoxy-6-all-trans-polyprenyl-1,4-benzoquinol + H2O (R12658, EC 1.14.13.-). Catalysed by 2-octaprenyl-6-methoxyphenol hydroxylase: AMEC673_14240.
Step 7: 2-Methoxy-6-all-trans-polyprenyl-1,4-benzoquinol <=> 5-Methoxy-2-methyl-3-(all-trans-polyprenyl)benzene-1,4-diol. S-Adenosyl-L-methionine + 2-Methoxy-6-all-trans-polyprenyl-1,4-benzoquinol <=> S-Adenosyl-L-homocysteine + 5-Methoxy-2-methyl-3-(all-trans-polyprenyl)benzene-1,4-diol (R09737, EC 2.1.1.201). Catalysed by demethylmenaquinone methyltransferase / 2-methoxy-6-polyprenyl-1,4-benzoquinol methylase: AMEC673_17155.
Step 8: 5-Methoxy-2-methyl-3-(all-trans-polyprenyl)benzene-1,4-diol <=> 3-Demethylubiquinol. 5-Methoxy-2-methyl-3-(all-trans-polyprenyl)benzene-1,4-diol + Reduced acceptor + Oxygen <=> 3-Demethylubiquinol + Acceptor + H2O (R12067, EC 1.14.99.60). Catalysed by 3-demethoxyubiquinol 3-hydroxylase: AMEC673_06810; 3-demethoxyubiquinol 3-hydroxylase: AMEC673_08310.
Step 9: 3-Demethylubiquinol <=> Ubiquinol. S-Adenosyl-L-methionine + 3-Demethylubiquinol <=> S-Adenosyl-L-homocysteine + Ubiquinol (R12657, EC 2.1.1.64). Catalysed by 2-polyprenyl-6-hydroxyphenyl methylase / 3-demethylubiquinone-9 3-methyltransferase: AMEC673_10440, AMEC673_17880.

## Reaction sequence 6
Step 1: L-Glutamyl-tRNA(Glu) <=> (S)-4-Amino-5-oxopentanoate. Reaction R04109 (AMEC673_06935), as in step 2 of reaction sequence 3.
Step 2: (S)-4-Amino-5-oxopentanoate <=> 5-Aminolevulinate. Reaction R02272 (AMEC673_01650), as in step 3 of reaction sequence 3.
Step 3: 5-Aminolevulinate <=> Porphobilinogen. Reaction R00036 (AMEC673_02100), as in step 4 of reaction sequence 3.
Step 4: Porphobilinogen <=> Hydroxymethylbilane. Reaction R00084 (hemC), as in step 5 of reaction sequence 3.
Step 5: Hydroxymethylbilane <=> Uroporphyrinogen III. Reaction R03165 (AMEC673_00535), as in step 6 of reaction sequence 3.
Step 6: Uroporphyrinogen III <=> Precorrin 2. 2 S-Adenosyl-L-methionine + Uroporphyrinogen III <=> 2 S-Adenosyl-L-homocysteine + Precorrin 2 (R03194, EC 2.1.1.107). Catalysed by uroporphyrin-III C-methyltransferase / precorrin-2 dehydrogenase / sirohydrochlorin ferrochelatase: AMEC673_02800; uroporphyrin-III C-methyltransferase: AMEC673_03015; uroporphyrin-III C-methyltransferase: AMEC673_00530.
Step 7: Precorrin 2 <=> Sirohydrochlorin. Precorrin 2 + NAD+ <=> Sirohydrochlorin + NADH + H+ (R03947, EC 1.3.1.76). Catalysed by uroporphyrin-III C-methyltransferase / precorrin-2 dehydrogenase / sirohydrochlorin ferrochelatase: AMEC673_02800.
Step 8: Sirohydrochlorin <=> Siroheme. Siroheme + 2 H+ <=> Fe2+ + Sirohydrochlorin (R02864, EC 4.99.1.4). Catalysed by uroporphyrin-III C-methyltransferase / precorrin-2 dehydrogenase / sirohydrochlorin ferrochelatase: AMEC673_02800.

## Reaction sequence 7
Step 1: Phosphoenolpyruvate + D-Erythrose 4-phosphate <=> 2-Dehydro-3-deoxy-D-arabino-heptonate 7-phosphate. Phosphoenolpyruvate + D-Erythrose 4-phosphate + H2O <=> 2-Dehydro-3-deoxy-D-arabino-heptonate 7-phosphate + Orthophosphate (R01826, EC 2.5.1.54). Catalysed by 3-deoxy-7-phosphoheptulonate synthase: AMEC673_06005, AMEC673_06380.
Step 2: 2-Dehydro-3-deoxy-D-arabino-heptonate 7-phosphate <=> 3-Dehydroquinate. 2-Dehydro-3-deoxy-D-arabino-heptonate 7-phosphate <=> 3-Dehydroquinate + Orthophosphate (R03083, EC 4.2.3.4). Catalysed by 3-dehydroquinate synthase: aroB (AMEC673_01765).
Step 3: 3-Dehydroquinate <=> 3-Dehydroshikimate. 3-Dehydroquinate <=> 3-Dehydroshikimate + H2O (R03084, EC 4.2.1.10). Catalysed by 3-dehydroquinate dehydratase II: AMEC673_18775.
Step 4: 3-Dehydroshikimate <=> Shikimate. Shikimate + NADP+ <=> 3-Dehydroshikimate + NADPH + H+ (R02413, EC 1.1.1.25). Catalysed by shikimate dehydrogenase: aroE (AMEC673_00155).
Step 5: Shikimate <=> Shikimate 3-phosphate. ATP + Shikimate <=> ADP + Shikimate 3-phosphate (R02412, EC 2.7.1.71). Catalysed by shikimate kinase: aroK (AMEC673_01770).
Step 6: Shikimate 3-phosphate <=> 5-O-(1-Carboxyvinyl)-3-phosphoshikimate. Phosphoenolpyruvate + Shikimate 3-phosphate <=> Orthophosphate + 5-O-(1-Carboxyvinyl)-3-phosphoshikimate (R03460, EC 2.5.1.19). Catalysed by 3-phosphoshikimate 1-carboxyvinyltransferase: AMEC673_10420.
Step 7: 5-O-(1-Carboxyvinyl)-3-phosphoshikimate <=> Chorismate. 5-O-(1-Carboxyvinyl)-3-phosphoshikimate <=> Chorismate + Orthophosphate (R01714, EC 4.2.3.5). Catalysed by chorismate synthase: AMEC673_05600.

## Reaction sequence 8
Step 1: Chorismate <=> Anthranilate. Chorismate + Ammonia <=> Anthranilate + Pyruvate + H2O (R00985, EC 4.1.3.27). Catalysed by anthranilate synthase component I: AMEC673_06545; anthranilate synthase component II: AMEC673_06540. Alternatively: Chorismate + L-Glutamine <=> Anthranilate + Pyruvate + L-Glutamate (R00986, EC 4.1.3.27). Catalysed by anthranilate synthase component I: AMEC673_06545; anthranilate synthase component II: AMEC673_06540.
Step 2: Anthranilate <=> N-(5-Phospho-D-ribosyl)anthranilate. N-(5-Phospho-D-ribosyl)anthranilate + Diphosphate <=> Anthranilate + 5-Phospho-alpha-D-ribose 1-diphosphate (R01073, EC 2.4.2.18). Catalysed by anthranilate phosphoribosyltransferase: AMEC673_06535.
Step 3: N-(5-Phospho-D-ribosyl)anthranilate <=> 1-(2-Carboxyphenylamino)-1-deoxy-D-ribulose 5-phosphate (R03509, EC 5.3.1.24). Catalysed by indole-3-glycerol phosphate synthase / phosphoribosylanthranilate isomerase: AMEC673_06530.
Step 4: 1-(2-Carboxyphenylamino)-1-deoxy-D-ribulose 5-phosphate <=> Indoleglycerol phosphate. 1-(2-Carboxyphenylamino)-1-deoxy-D-ribulose 5-phosphate <=> Indoleglycerol phosphate + CO2 + H2O (R03508, EC 4.1.1.48). Catalysed by indole-3-glycerol phosphate synthase / phosphoribosylanthranilate isomerase: AMEC673_06530.
Step 5: Indoleglycerol phosphate <=> L-Tryptophan. L-Serine + Indoleglycerol phosphate <=> L-Tryptophan + D-Glyceraldehyde 3-phosphate + H2O (R02722, EC 4.2.1.20). Catalysed by tryptophan synthase alpha chain: AMEC673_06520; tryptophan synthase beta chain: AMEC673_06525.

## Reaction sequence 9
Step 1: Acetyl-CoA + Oxaloacetate <=> Citrate. Citrate + CoA <=> Acetyl-CoA + H2O + Oxaloacetate (R00351, EC 2.3.3.1, 2.3.3.5). Catalysed by citrate synthase: AMEC673_09410; 2-methylcitrate synthase: AMEC673_15050.
Step 2: Citrate <=> cis-Aconitate. Citrate <=> cis-Aconitate + H2O (R01325, EC 4.2.1.3). Catalysed by aconitate hydratase: AMEC673_01445; aconitate hydratase 2 / 2-methylisocitrate dehydratase: AMEC673_03325, AMEC673_03350.
Step 3: cis-Aconitate <=> Isocitrate. Isocitrate <=> cis-Aconitate + H2O (R01900, EC 4.2.1.3). Catalysed by aconitate hydratase: AMEC673_01445; aconitate hydratase 2 / 2-methylisocitrate dehydratase: AMEC673_03325, AMEC673_03350.
Step 4: Isocitrate <=> Glyoxylate. Isocitrate <=> Succinate + Glyoxylate (R00479, EC 4.1.3.1). Catalysed by isocitrate/methylisocitrate lyase: AMEC673_13355.
Step 5: Acetyl-CoA + Glyoxylate <=> (S)-Malate. (S)-Malate + CoA <=> Acetyl-CoA + H2O + Glyoxylate (R00472, EC 2.3.3.9). Catalysed by malate synthase: AMEC673_13365.
Step 6: (S)-Malate <=> Oxaloacetate. (S)-Malate + NAD+ <=> Oxaloacetate + NADH + H+ (R00342, EC 1.1.1.37). Catalysed by malate dehydrogenase: AMEC673_16555.

## Reaction sequence 10
Step 1: L-Aspartate <=> 4-Phospho-L-aspartate. ATP + L-Aspartate <=> ADP + 4-Phospho-L-aspartate (R00480, EC 2.7.2.4). Catalysed by aspartate kinase: AMEC673_03360; bifunctional aspartokinase / homoserine dehydrogenase 1: thrA (AMEC673_14815).
Step 2: 4-Phospho-L-aspartate <=> L-Aspartate 4-semialdehyde. L-Aspartate 4-semialdehyde + Orthophosphate + NADP+ <=> 4-Phospho-L-aspartate + NADPH + H+ (R02291, EC 1.2.1.11). Catalysed by aspartate-semialdehyde dehydrogenase: AMEC673_06200, AMEC673_12000.
Step 3: L-Aspartate 4-semialdehyde <=> L-Homoserine. L-Homoserine + NAD+ <=> L-Aspartate 4-semialdehyde + NADH + H+ (R01773, EC 1.1.1.3). Catalysed by bifunctional aspartokinase / homoserine dehydrogenase 1: thrA. Alternatively: L-Homoserine + NADP+ <=> L-Aspartate 4-semialdehyde + NADPH + H+ (R01775, EC 1.1.1.3). Catalysed by bifunctional aspartokinase / homoserine dehydrogenase 1: thrA.
Step 4: L-Homoserine <=> O-Phospho-L-homoserine. ATP + L-Homoserine <=> ADP + O-Phospho-L-homoserine (R01771, EC 2.7.1.39). Catalysed by homoserine kinase: AMEC673_14810.
Step 5: O-Phospho-L-homoserine <=> L-Threonine. O-Phospho-L-homoserine + H2O <=> L-Threonine + Orthophosphate (R01466, EC 4.2.3.1). Catalysed by threonine synthase: AMEC673_14805.

## Reaction sequence 11
Step 1: 3-Methyl-2-oxobutanoic acid + Acetyl-CoA <=> alpha-Isopropylmalate. alpha-Isopropylmalate + CoA <=> Acetyl-CoA + 3-Methyl-2-oxobutanoic acid + H2O (R01213, EC 2.3.3.13). Catalysed by 2-isopropylmalate synthase: AMEC673_04300.
Step 2: alpha-Isopropylmalate <=> (2R,3S)-3-Isopropylmalate. alpha-Isopropylmalate <=> 2-Isopropylmaleate + H2O (R03968, EC 4.2.1.33). Catalysed by 3-isopropylmalate/(R)-2-methylmalate dehydratase large subunit: AMEC673_04290; 3-isopropylmalate/(R)-2-methylmalate dehydratase small subunit: leuD (AMEC673_04285). Then: (2R,3S)-3-Isopropylmalate <=> 2-Isopropylmaleate + H2O (R04001, EC 4.2.1.33). Catalysed by 3-isopropylmalate/(R)-2-methylmalate dehydratase large subunit: AMEC673_04290; 3-isopropylmalate/(R)-2-methylmalate dehydratase small subunit: leuD.
Step 3: (2R,3S)-3-Isopropylmalate => 4-Methyl-2-oxopentanoate. (2R,3S)-3-Isopropylmalate + NAD+ <=> (2S)-2-Isopropyl-3-oxosuccinate + NADH + H+ (R04426, EC 1.1.1.85). Catalysed by 3-isopropylmalate dehydrogenase: AMEC673_04295. Then: 4-Methyl-2-oxopentanoate + CO2 <=> (2S)-2-Isopropyl-3-oxosuccinate (R01652). Non-enzymatic.

## Reaction sequence 12
Step 1: D-Glucose 1-phosphate <=> dTDP-glucose. dTTP + D-Glucose 1-phosphate <=> Diphosphate + dTDP-glucose (R02328, EC 2.7.7.24). Catalysed by glucose-1-phosphate thymidylyltransferase: AMEC673_16855.
Step 2: dTDP-glucose <=> dTDP-4-oxo-6-deoxy-D-glucose. dTDP-glucose <=> dTDP-4-oxo-6-deoxy-D-glucose + H2O (R06513, EC 4.2.1.46). Catalysed by dTDP-glucose 4,6-dehydratase: AMEC673_16840.
Step 3: dTDP-4-oxo-6-deoxy-D-glucose <=> dTDP-4-dehydro-beta-L-rhamnose (R06514, EC 5.1.3.13). Catalysed by dTDP-4-dehydrorhamnose 3,5-epimerase: AMEC673_16850.
Step 4: dTDP-4-dehydro-beta-L-rhamnose <=> dTDP-L-rhamnose. dTDP-L-rhamnose + NADP+ <=> dTDP-4-dehydro-beta-L-rhamnose + NADPH + H+ (R02777, EC 1.1.1.133). Catalysed by dTDP-4-dehydrorhamnose reductase: AMEC673_16845.

## Reaction sequence 13
Step 1: L-Serine <=> O-Acetyl-L-serine. L-Serine + Acetyl-CoA <=> O-Acetyl-L-serine + CoA (R00586, EC 2.3.1.30). Catalysed by serine O-acetyltransferase: AMEC673_00770, AMEC673_13215.
Step 2: O-Acetyl-L-serine + Hydrogen sulfide <=> L-Cysteine. O-Acetyl-L-serine + Hydrogen sulfide <=> L-Cysteine + Acetate (R00897, EC 2.5.1.47). Catalysed by cysteine synthase: AMEC673_10660.

## Reaction sequence 14 (genes listed for only part of it)
Step 1: D-Glyceraldehyde 3-phosphate + Pyruvate <=> 1-Deoxy-D-xylulose 5-phosphate. Pyruvate + D-Glyceraldehyde 3-phosphate <=> 1-Deoxy-D-xylulose 5-phosphate + CO2 (R05636, EC 2.2.1.7). Catalysed by 1-deoxy-D-xylulose-5-phosphate synthase: AMEC673_12710.
Step 2: 1-Deoxy-D-xylulose 5-phosphate <=> 2-C-Methyl-D-erythritol 4-phosphate. 2-C-Methyl-D-erythritol 4-phosphate + NADP+ <=> 1-Deoxy-D-xylulose 5-phosphate + NADPH + H+ (R05688, EC 1.1.1.267). Catalysed by 1-deoxy-D-xylulose-5-phosphate reductoisomerase: AMEC673_04590.
Step 3: 2-C-Methyl-D-erythritol 4-phosphate <=> 4-(Cytidine 5'-diphospho)-2-C-methyl-D-erythritol. 2-C-Methyl-D-erythritol 4-phosphate + CTP <=> 4-(Cytidine 5'-diphospho)-2-C-methyl-D-erythritol + Diphosphate (R05633, EC 2.7.7.60). Catalysed by 2-C-methyl-D-erythritol 4-phosphate cytidylyltransferase: ispD (AMEC673_02625).
Step 4: 4-(Cytidine 5'-diphospho)-2-C-methyl-D-erythritol <=> 2-Phospho-4-(cytidine 5'-diphospho)-2-C-methyl-D-erythritol. 4-(Cytidine 5'-diphospho)-2-C-methyl-D-erythritol + ATP <=> 2-Phospho-4-(cytidine 5'-diphospho)-2-C-methyl-D-erythritol + ADP (R05634, EC 2.7.1.148). Catalysed by 4-diphosphocytidyl-2-C-methyl-D-erythritol kinase: ipk (AMEC673_06925).
Step 5: 2-Phospho-4-(cytidine 5'-diphospho)-2-C-methyl-D-erythritol <=> 2-C-Methyl-D-erythritol 2,4-cyclodiphosphate. 2-Phospho-4-(cytidine 5'-diphospho)-2-C-methyl-D-erythritol <=> 2-C-Methyl-D-erythritol 2,4-cyclodiphosphate + CMP (R05637, EC 4.6.1.12). Catalysed by 2-C-methyl-D-erythritol 2,4-cyclodiphosphate synthase: ispF (AMEC673_02620).
Step 6: 2-C-Methyl-D-erythritol 2,4-cyclodiphosphate <=> 1-Hydroxy-2-methyl-2-butenyl 4-diphosphate. 2-C-Methyl-D-erythritol 2,4-cyclodiphosphate + 2 Reduced ferredoxin <=> 1-Hydroxy-2-methyl-2-butenyl 4-diphosphate + H2O + 2 Oxidized ferredoxin (R08689, EC 1.17.7.1). Catalysed by (E)-4-hydroxy-3-methylbut-2-enyl-diphosphate synthase: AMEC673_13135. Alternatively: 1-Hydroxy-2-methyl-2-butenyl 4-diphosphate + H2O + Oxidized flavodoxin <=> 2-C-Methyl-D-erythritol 2,4-cyclodiphosphate + Reduced flavodoxin (R10859, EC 1.17.7.3). Catalysed by (E)-4-hydroxy-3-methylbut-2-enyl-diphosphate synthase: AMEC673_13135.
Step 7: 1-Hydroxy-2-methyl-2-butenyl 4-diphosphate <=> Isopentenyl diphosphate. 1-Hydroxy-2-methyl-2-butenyl 4-diphosphate + 2 Reduced ferredoxin + 2 H+ <=> Isopentenyl diphosphate + 2 Oxidized ferredoxin + H2O (R05884, EC 1.17.7.4). Catalysed by 4-hydroxy-3-methylbut-2-en-1-yl diphosphate reductase: AMEC673_12940.
Step 8: Isopentenyl diphosphate <=> Dimethylallyl diphosphate. Reaction R01123. No gene is listed for this step.

## Reaction sequence 15 (genes listed for only part of it)
Step 1: D-Ribulose 1,5-bisphosphate <=> 2-Phosphoglycolate + 3-Phospho-D-glycerate. Reaction R03140. No gene is listed for this step.
Step 2: 2-Phosphoglycolate <=> Glycolate. 2-Phosphoglycolate + H2O <=> Glycolate + Orthophosphate (R01334, EC 3.1.3.18). Catalysed by phosphoglycolate phosphatase: AMEC673_07965, AMEC673_10625.
Step 3: Glycolate + Oxygen <=> Glyoxylate + Hydrogen peroxide. Reaction R00475. No gene is listed for this step.
Step 4: Hydrogen peroxide <=> Oxygen. 2 Hydrogen peroxide <=> Oxygen + 2 H2O (R00009, EC 1.11.1.6). Catalysed by catalase: AMEC673_01825, AMEC673_11775, AMEC673_16745.
Step 5: From the product of step 3: Glyoxylate + L-Glutamate <=> 2-Oxoglutarate + Glycine. Glycine + 2-Oxoglutarate <=> Glyoxylate + L-Glutamate (R00372, EC 2.6.1.44). Catalysed by alanine-glyoxylate transaminase / serine-glyoxylate transaminase / serine-pyruvate transaminase: AMEC673_09810.
- Alternative to step 5: Glyoxylate => Glycine. L-Alanine + Glyoxylate <=> Pyruvate + Glycine (R00369, EC 2.6.1.44). Catalysed by alanine-glyoxylate transaminase / serine-glyoxylate transaminase / serine-pyruvate transaminase: AMEC673_09810.

This pathway is Biosynthesis of secondary metabolites - Alteromonas macleodii English Channel 673.
KEGG pathway amg01110
Class: Pathway map
